Cardiolipin Biosynthesis CL(22:5(4Z,7Z,10Z,13Z,16Z)/18:1(9Z)/22:6(4Z,7Z,10Z,13Z,16Z,19Z)/22:5(4Z,7Z,10Z,13Z,16Z)) (SMP0029931, PW030808)

Organism: Homo sapiens
Category: Metabolic

Summary
Cardiolipin (CL) is an important component of the inner mitochondrial membrane where it constitutes about 20% of the total lipid composition. It is essential for the optimal function of numerous enzymes that are involved in mitochondrial energy metabolism. (Wikipedia) Cardiolipin biosynthesis occurs mainly in the mitochondria, but there also exists an alternative synthesis route for CDP-diacylglycerol that takes place in the endoplasmic reticulum. This second route may supplement this pathway. All membrane-localized enzymes are coloured dark green in the image. First, dihydroxyacetone phosphate (or glycerone phosphate) from glycolysis is used by the cytosolic enzyme glycerol-3-phosphate dehydrogenase [NAD(+)] to synthesize sn-glycerol 3-phosphate. Second, the mitochondrial outer membrane enzyme glycerol-3-phosphate acyltransferase esterifies an acyl-group to the sn-1 position of sn-glycerol 3-phosphate to form 1-acyl-sn-glycerol 3-phosphate (lysophosphatidic acid or LPA). Third, the enzyme 1-acyl-sn-glycerol-3-phosphate acyltransferase converts LPA into phosphatidic acid (PA or 1,2-diacyl-sn-glycerol 3-phosphate) by esterifying an acyl-group to the sn-2 position of the glycerol backbone. PA is then transferred to the inner mitochondrial membrane to continue cardiolipin synthesis. Fourth, magnesium-dependent phosphatidate cytidylyltransferase catalyzes the conversion of PA into CDP-diacylglycerol. Fifth, CDP-diacylglycerol--glycerol-3-phosphate 3-phosphatidyltransferase synthesizes phosphatidylglycerophosphate (PGP). Sixth, phosphatidylglycerophosphatase and protein-tyrosine phosphatase dephosphorylates PGP to form phosphatidylglycerol (PG). Last, cardiolipin synthase catalyzes the synthesis of cardiolipin by transferring a phosphatidyl group from a second CDP-diacylglycerol to PG. It requires a divalent metal cation cofactor.

Proteins
Phosphatidate cytidylyltransferase 2 (CDS2, O95674); Cardiolipin synthase (CRLS1, Q9UJA2); CDP-diacylglycerol--glycerol-3-phosphate 3-phosphatidyltransferase, mitochondrial (PGS1, Q32NB8); Glycerol-3-phosphate acyltransferase 1, mitochondrial (GPAM, Q9HCL2); Glycerol-3-phosphate dehydrogenase [NAD(+)], cytoplasmic (GPD1, P21695); Phosphatidylglycerophosphatase and protein-tyrosine phosphatase 1 (PTPMT1, Q8WUK0); 1-acyl-sn-glycerol-3-phosphate acyltransferase epsilon (AGPAT5, Q9NUQ2)

Metabolites
CDP-DG(22:5(4Z,7Z,10Z,13Z,16Z)/18:1(9Z)); CDP-DG(22:6(4Z,7Z,10Z,13Z,16Z,19Z)/22:5(4Z,7Z,10Z,13Z,16Z)); CL(22:5(4Z,7Z,10Z,13Z,16Z)/18:1(9Z)/22:6(4Z,7Z,10Z,13Z,16Z,19Z)/22:5(4Z,7Z,10Z,13Z,16Z)); Coenzyme A; Cytidine monophosphate; Cytidine triphosphate; Dihydroxyacetone phosphate; Glycerol 3-phosphate; Hydrogen Ion; LPA(22:5(4Z,7Z,10Z,13Z,16Z)/0:0); NAD; NADH; Oleoyl-CoA; Osbondoyl-CoA; PA(22:5(4Z,7Z,10Z,13Z,16Z)/18:1(9Z)); PG(22:5(4Z,7Z,10Z,13Z,16Z)/18:1(9Z)); PGP(22:5(4Z,7Z,10Z,13Z,16Z)/18:1(9Z)); Phosphate; Pyrophosphate; Water

Reactions
1. NADH + Dihydroxyacetone phosphate + Hydrogen Ion => NAD + Glycerol 3-phosphate; catalysed by Glycerol-3-phosphate dehydrogenase [NAD(+)], cytoplasmic (GPD1)
2. Osbondoyl-CoA + Glycerol 3-phosphate => Coenzyme A + LPA(22:5(4Z,7Z,10Z,13Z,16Z)/0:0); catalysed by Glycerol-3-phosphate acyltransferase 1, mitochondrial (GPAM)
3. Oleoyl-CoA + LPA(22:5(4Z,7Z,10Z,13Z,16Z)/0:0) => Coenzyme A + PA(22:5(4Z,7Z,10Z,13Z,16Z)/18:1(9Z)); catalysed by 1-acyl-sn-glycerol-3-phosphate acyltransferase epsilon (AGPAT5)
4. PA(22:5(4Z,7Z,10Z,13Z,16Z)/18:1(9Z)) + Cytidine triphosphate => CDP-DG(22:5(4Z,7Z,10Z,13Z,16Z)/18:1(9Z)) + Pyrophosphate; catalysed by Phosphatidate cytidylyltransferase 2 (CDS2); EC 2.7.7.41
5. CDP-DG(22:5(4Z,7Z,10Z,13Z,16Z)/18:1(9Z)) + Glycerol 3-phosphate => Cytidine monophosphate + PGP(22:5(4Z,7Z,10Z,13Z,16Z)/18:1(9Z)); catalysed by CDP-diacylglycerol--glycerol-3-phosphate 3-phosphatidyltransferase, mitochondrial (PGS1); EC 2.7.8.5
6. Water + PGP(22:5(4Z,7Z,10Z,13Z,16Z)/18:1(9Z)) => PG(22:5(4Z,7Z,10Z,13Z,16Z)/18:1(9Z)) + Phosphate; catalysed by Phosphatidylglycerophosphatase and protein-tyrosine phosphatase 1 (PTPMT1)
7. CDP-DG(22:6(4Z,7Z,10Z,13Z,16Z,19Z)/22:5(4Z,7Z,10Z,13Z,16Z)) + PG(22:5(4Z,7Z,10Z,13Z,16Z)/18:1(9Z)) => Cytidine monophosphate + CL(22:5(4Z,7Z,10Z,13Z,16Z)/18:1(9Z)/22:6(4Z,7Z,10Z,13Z,16Z,19Z)/22:5(4Z,7Z,10Z,13Z,16Z)); catalysed by Cardiolipin synthase (CRLS1)

Linked pathways
Glycolysis via Dihydroxyacetone phosphate

References
PMID 16678169, PMID 21173190, PMID 22409430, PMID 18238778, PMID 16460752, PMID 24549054, PMID 7772607, PMID 14702039, PMID 17974005